1262948.0 (lanl/friendlyNets): Thiamine metabolism
Organism: Roseburia sp. CAG:471
8 reactions and 6 genes.
The model file names no subsystems; reactions are grouped by the subsystem or pathway that their identifiers have in BiGG, VMH, KEGG or MetaCyc, so a group may be only a fragment of its pathway.

reaction | equation | compartment | EC | gene rule | PMID
ATP:4-amino-5-hydroxymethyl-2-methylpyrimidine 5-phosphotransferase | Toxopyrimidine + ATP => 4-Amino-5-phosphomethyl-2-methylpyrimidine + ADP + H+ | cytosol | 2.7.1.49 | CDD98445.1 | -
ATP:4-amino-2-methyl-5-phosphomethylpyrimidine phosphotransferase | ATP + H+ + 4-Amino-5-phosphomethyl-2-methylpyrimidine => ADP + 4-Amino-2-methyl-5-diphosphomethylpyrimidine | cytosol | 2.7.4.7 | CDD98445.1 | -
2-methyl-4-amino-5-hydroxymethylpyrimidine-diphosphate:4-methyl-5-(2-phosphoethyl)-thiazole 2-methyl-4-aminopyridine-5-methenyltransferase | 4-Methyl-5--2-phosphoethyl-thiazole + 4-Amino-2-methyl-5-diphosphomethylpyrimidine => Thiamine phosphate + PPi | cytosol | 2.5.1.3 | CDE00189.1 | -
thiamine-phosphate diphosphorylase | 2-(2-Carboxy-4-methylthiazol-5-yl)ethyl phosphate + 2 H+ + 4-Amino-2-methyl-5-diphosphomethylpyrimidine => CO2 + PPi + Thiamine phosphate | cytosol | 2.5.1.3 | CDE00189.1 | -
thiC (gene name) | S-Adenosyl-L-methionine + AIR <=> CO + Formate + L-Methionine + H+ + 4-Amino-5-phosphomethyl-2-methylpyrimidine + 5'-Deoxyadenosine | cytosol | 4.1.99.17 | CDE00135.1 | -
ATP:thiamine diphosphotransferase | Thiamin + ATP => TPP + AMP + H+ | cytosol | 2.7.6.2 | CDD99154.1 | -
1-Deoxy-D-xylulose-5-phosphate pyruvate-lyase (carboxylating) | Pyruvate + H+ + Glyceraldehyde3-phosphate => CO2 + 1-deoxy-D-xylulose5-phosphate | cytosol | 2.2.1.7 | CDD98682.1 | -
ATP:4-methyl-5-(2-hydroxyethyl)-thiazole 2-phosphotransferase | 4-Methyl-5--2-hydroxyethyl-thiazole + ATP => ADP + H+ + 4-Methyl-5--2-phosphoethyl-thiazole | cytosol | 2.7.1.50 | CDE00187.1 | -